# Carbon fixation in photosynthetic organisms - Paenibacillus sp. FSL R7-0273
KEGG pathway paea00710
Organism: Paenibacillus sp. FSL R7-0273 (Prokaryotes > Bacteria > Bacilli > Paenibacillus)
The steps and any description are KEGG's general ones. This genome's genes are matched to them by orthology.
Class: Metabolism > Energy metabolism

CAM (Crassulacean acid metabolism), dark (module M00168, complete in this genome)
Step 1: Phosphoenolpyruvate + CO2 => Oxaloacetate. Orthophosphate + Oxaloacetate <=> H2O + Phosphoenolpyruvate + CO2 (R00345, EC 4.1.1.31). Catalysed by phosphoenolpyruvate carboxylase: R70723_29190.
Step 2: Oxaloacetate => (S)-Malate. (S)-Malate + NAD+ <=> Oxaloacetate + NADH + H+ (R00342, EC 1.1.1.37). Catalysed by malate dehydrogenase: R70723_10595.

Reductive pentose phosphate cycle (Calvin cycle) (module M00165, partly present)
Step 1: CO2 + D-Ribulose 1,5-bisphosphate => 3-Phospho-D-glycerate. Reaction R00024. No gene is listed for this step.
Step 2: 3-Phospho-D-glycerate => 3-Phospho-D-glyceroyl phosphate. ATP + 3-Phospho-D-glycerate <=> ADP + 3-Phospho-D-glyceroyl phosphate (R01512, EC 2.7.2.3). Catalysed by phosphoglycerate kinase: pgk (R70723_00885).
Step 3: 3-Phospho-D-glyceroyl phosphate => D-Glyceraldehyde 3-phosphate. D-Glyceraldehyde 3-phosphate + Orthophosphate + NAD+ <=> 3-Phospho-D-glyceroyl phosphate + NADH + H+ (R01061, EC 1.2.1.12). Catalysed by glyceraldehyde 3-phosphate dehydrogenase (phosphorylating): R70723_00880.
Step 4: D-Glyceraldehyde 3-phosphate <=> Glycerone phosphate (R01015, EC 5.3.1.1). Catalysed by triosephosphate isomerase (TIM): tpiA (R70723_00890).
Step 5: D-Glyceraldehyde 3-phosphate + Glycerone phosphate => D-Fructose 1,6-bisphosphate. D-Fructose 1,6-bisphosphate <=> Glycerone phosphate + D-Glyceraldehyde 3-phosphate (R01068, EC 4.1.2.13). Catalysed by fructose-bisphosphate aldolase, class II: R70723_00590.
Step 6: D-Fructose 1,6-bisphosphate => D-Fructose 6-phosphate. D-Fructose 1,6-bisphosphate + H2O <=> D-Fructose 6-phosphate + Orthophosphate (R00762, EC 3.1.3.11). Catalysed by fructose-1,6-bisphosphatase II: glpX (R70723_05025).
Step 7: D-Fructose 6-phosphate + D-Glyceraldehyde 3-phosphate <=> D-Erythrose 4-phosphate + D-Xylulose 5-phosphate (R01067, EC 2.2.1.1). Catalysed by transketolase: R70723_05950.
Step 8: D-Erythrose 4-phosphate + Glycerone phosphate => Sedoheptulose 1,7-bisphosphate. Sedoheptulose 1,7-bisphosphate <=> Glycerone phosphate + D-Erythrose 4-phosphate (R01829, EC 4.1.2.13). Catalysed by fructose-bisphosphate aldolase, class II: R70723_00590.
Step 9: From the product of step 7: D-Erythrose 4-phosphate + D-Fructose 6-phosphate => Sedoheptulose 7-phosphate + D-Glyceraldehyde 3-phosphate. Sedoheptulose 7-phosphate + D-Glyceraldehyde 3-phosphate <=> D-Erythrose 4-phosphate + D-Fructose 6-phosphate (R08575, EC 2.2.1.2). Catalysed by transaldolase: R70723_13860, R70723_16375.
Step 10: From the product of step 8: Sedoheptulose 1,7-bisphosphate => Sedoheptulose 7-phosphate. Reaction R01845. No gene is listed for this step.
Step 11: Sedoheptulose 7-phosphate + D-Glyceraldehyde 3-phosphate <=> D-Ribose 5-phosphate + D-Xylulose 5-phosphate (R01641, EC 2.2.1.1). Catalysed by transketolase: R70723_05950.
Step 12: D-Ribose 5-phosphate <=> D-Ribulose 5-phosphate (R01056, EC 5.3.1.6). Catalysed by ribose 5-phosphate isomerase A: R70723_13885.
Step 13: From the product of step 11: D-Xylulose 5-phosphate => D-Ribulose 5-phosphate. D-Ribulose 5-phosphate <=> D-Xylulose 5-phosphate (R01529, EC 5.1.3.1). Catalysed by ribulose-phosphate 3-epimerase: R70723_13685.
Step 14: D-Ribulose 5-phosphate => D-Ribulose 1,5-bisphosphate. Reaction R01523. No gene is listed for this step.

Modules complete in this genome
CAM (Crassulacean acid metabolism), dark (M00168)
